One subsystem of AGORA2 Streptococcus pneumoniae GA49447, a genome-scale metabolic model of Streptococcus pneumoniae GA49447, version 2.01: 22 reactions and 17 genes.

reaction | equation | compartment | EC | gene rule | PMID
4-amino-4-deoxychorismate synthase | chorismate + L-glutamine -> 4-amino-4-deoxychorismate + L-glutamate | cytosol | 2.6.1.85 | 760854.3.1826_21.peg or 760854.3.688_22.peg | -
dihydrofolate synthase | ATP + Dihydropteroate + L-glutamate -> ADP + 7,8-Dihydrofolate + H+ + phosphate | cytosol | 6.3.2.12 | 760854.3.234_11_19.peg or 760854.3.327_11_19.peg | -
dihydrofolate reductase | 7,8-Dihydrofolate + NADP+ <-> Folate + NADPH | cytosol | 1.5.1.3 | SPAR113_RS11100 | -
Dihydrofolate Reductase | 7,8-Dihydrofolate + H+ + NADPH <-> NADP+ + 5,6,7,8-Tetrahydrofolate | cytosol | 1.5.1.3 | 760854.3.1576_12.peg | -
TetrahydrofolateL-glutamate gamma-ligase (ADP-forming) | ATP + L-glutamate + 5,6,7,8-Tetrahydrofolate -> ADP + H+ + phosphate + Tetrahydrofolyl-[Glu](2) | cytosol | 6.3.2.17 | 760854.3.234_11_19.peg or 760854.3.327_11_19.peg | -
Formate-Tetrahydrofolate Ligase | ATP + Formate + 5,6,7,8-Tetrahydrofolate -> 10-Formyltetrahydrofolate + ADP + phosphate | cytosol | 6.3.2.17 | SPAR113_RS09530 | -
Folylpolyglutamate Synthetase (10Fthf) | 10-Formyltetrahydrofolate + ATP + 4 L-glutamate -> 10-formyltetrahydrofolate-[Glu](5) + ADP + 3 H2O + H+ + phosphate | cytosol | 6.3.2.17 | (SPAR113_RS04765 or SPAR113_RS05215) and (SPAR113_RS04765 or SPAR113_RS05215) | -
Methenyltetrahydrofolate Cyclohydrolase | H2O + 5,10-Methenyltetrahydrofolate <-> 10-Formyltetrahydrofolate + H+ | cytosol | 3.5.4.9 | SPAR113_RS09530 or (SPAR113_RS07595 and SPAR113_RS07595) | -
Meso-diaminopimelate D-dehydrogenase | meso-2,6-Diaminoheptanedioate + H2O + NADP+ <-> H+ + L-2-Amino-6-oxopimelate + NADPH + Ammonium | cytosol | 1.4.1.16 | 760854.3.1998.peg | -
Dihydroneopterin triphosphate pyrophosphatase | 7,8-dihydroneopterin 3-triphosphate(4-) + H2O -> Dihydroneopterin monophosphate + H+ + Diphosphate | cytosol | 3.6.1.- | - | -
Dihydroneopterin monophosphate dephosphorylase | Dihydroneopterin monophosphate + H2O -> Dihydroneopterin + phosphate | cytosol | 3.6.1.- | - | -
dihydroneopterin aldolase | Dihydroneopterin -> 2-Amino-4-hydroxy-6-hydroxymethyl-7,8-dihydropteridine + glycolaldehyde | cytosol | 4.1.2.25 | 760854.3.329_7.peg | -
dihydropteroate synthase | 2-Amino-4-hydroxy-6-hydroxymethyl-7,8-dihydropteridine + 4-Aminobenzoate -> Dihydropteroate + H2O | cytosol | 2.5.1.15 | SPAR113_RS05210 | -
2-amino-4-hydroxy-6-hydroxymethyldihydropteridine diphosphokinase | 2-Amino-4-hydroxy-6-hydroxymethyl-7,8-dihydropteridine + ATP -> 2-Amino-4-hydroxy-6-hydroxymethyl-7,8-dihydropteridine diphosphate + AMP + H+ | cytosol | 2.7.6.3 | 760854.3.329_7.peg | -
dihydropteroate synthase | 2-Amino-4-hydroxy-6-hydroxymethyl-7,8-dihydropteridine diphosphate + 4-Aminobenzoate -> Dihydropteroate + Diphosphate | cytosol | 2.5.1.15 | 760854.3.326.peg | -
5-Formethyltetrahydrofolate Cyclo-Ligase | 5-formyltetrahydrofolate(2-) + ATP -> ADP + 5,10-Methenyltetrahydrofolate + phosphate | cytosol | 6.3.3.2 | SPAR113_RS13955 | -
Methylenetetrahydrofolate Dehydrogenase (NADP) | 5,10-Methylenetetrahydrofolate + NADP+ <-> 5,10-Methenyltetrahydrofolate + NADPH | cytosol | 1.5.1.5 | SPAR113_RS07595 and SPAR113_RS07595 | -
methylenetetrahydrofolate reductase NADPH2 | 5-Methyltetrahydrofolate + NADP+ <-> 2 H+ + 5,10-Methylenetetrahydrofolate + NADPH | cytosol | 1.5.1.20 | SPAR113_RS06515 | -
GTP 7, 8-8, 9-Dihydrolase | GTP + H2O -> Formamidopyrimidine nucleoside triphosphate | cytosol | 3.5.4.16 | SPAR113_RS05220 | -
Formamidopyrimidine Nucleoside Triphosphate 7, 8-8, 9-Dihydrolase | Formamidopyrimidine nucleoside triphosphate + H2O -> 2,5-Diaminopyrimidine nucleoside triphosphate + Formate + H+ | cytosol | 3.5.4.16 | SPAR113_RS05220 | -
GTP 7, 8-8, 9-Dihydrolase | 2,5-Diaminopyrimidine nucleoside triphosphate -> 2,5-Diamino-6-(5-triphosphoryl-3,4-trihydroxy-2-oxopentyl)- amino-4-oxopyrimidine | cytosol | 3.5.4.16 | SPAR113_RS05220 | -
2-Amino-4-Hydroxy-6- (Erythro-1, 2, 3-Trihydroxypropyl) Dihydropteridine Triphosphate 7, 8-8, 9-Dihydrolase | 7,8-dihydroneopterin 3-triphosphate(4-) + H2O -> 2,5-Diamino-6-(5-triphosphoryl-3,4-trihydroxy-2-oxopentyl)- amino-4-oxopyrimidine | cytosol | 3.5.4.16 | SPAR113_RS05220 | -

Subsystem: Folate metabolism